Terpenoid backbone biosynthesis in Ligilactobacillus animalis KCTC 3501 = DSM 20602
Subsystem of Lactobacillus animalis KCTC 3501 (Tjmoutinho/Lactobacillus), a genome-scale metabolic model of Ligilactobacillus animalis KCTC 3501 = DSM 20602. It holds 9 reactions and 8 genes.
The model file names no subsystems; reactions are grouped by the subsystem or pathway that their identifiers have in BiGG, VMH, KEGG or MetaCyc, so a group may be only a fragment of its pathway.

- ATP + Mevalonic acid <-> ADP + H+ + 5-phosphomevalonate in the cytosol. ATP:(R)-mevalonate 5-phosphotransferase (EC 2.7.1.36), encoded by 930942_._3_._peg_._985 or 930942_._3_._peg_._1748.
- ATP + H+ + 5-phosphomevalonate <-> ADP + 5-diphosphomevalonate in the cytosol. ATP:(R)-5-phosphomevalonate phosphotransferase (EC 2.7.4.2), encoded by 930942_._3_._peg_._987.
- ATP + 5-diphosphomevalonate -> ADP + Phosphate + CO2 + Isopentenyldiphosphate in the cytosol. ATP:(R)-5-diphosphomevalonate carboxy-lyase (adding ATP; isopentenyl-diphosphate-forming) (EC 4.1.1.33), encoded by 930942_._3_._peg_._986.
- Isopentenyldiphosphate <-> DMAPP in the cytosol. Isopentenyl-diphosphate delta3-delta2-isomerase (EC 5.3.3.2), encoded by 930942_._3_._peg_._988.
- Isopentenyldiphosphate + DMAPP -> PPi + H+ + Geranyldiphosphate in the cytosol. Dimethylallyl-diphosphate:isopentenyl-diphosphate (EC 2.5.1.1), encoded by 930942_._3_._peg_._871.
- Isopentenyldiphosphate + Geranyldiphosphate -> PPi + H+ + Farnesyldiphosphate in the cytosol. Geranyl-diphosphate:isopentenyl-diphosphate geranyltrans-transferase (EC 2.5.1.10), encoded by 930942_._3_._peg_._871 or 930942_._3_._peg_._871.
- 8 Isopentenyldiphosphate + Farnesyldiphosphate <-> 8 PPi + 8 H+ + Bactoprenyl diphosphate in the cytosol. Undecaprenyl diphosphate synthase (EC 2.5.1.31), encoded by 930942_._3_._peg_._1062.
- 3 Isopentenyldiphosphate + Farnesyldiphosphate -> 3 PPi + 3 H+ + all-trans-Hexaprenyl diphosphate in the cytosol. (2E,6E)-farnesyl-diphosphate:isopentenyl-diphosphate farnesyltranstransferase (adding 3 isopentenyl units) (EC 2.5.1.83), no gene assigned.
- 2 NAD + CoA + Mevalonic acid <-> 2 NADH + 2 H+ + HMG-CoA in the cytosol. (R)-Mevalonate:NAD+ oxidoreductase (CoA-acetylating) (EC 1.1.1.88), encoded by 930942_._3_._peg_._1377.

Genes: 930942_._3_._peg_._988, 930942_._3_._peg_._986, 930942_._3_._peg_._985, 930942_._3_._peg_._1748, 930942_._3_._peg_._1377, 930942_._3_._peg_._871, 930942_._3_._peg_._987, 930942_._3_._peg_._1062